Path2Models BMID000000140764: Glyoxylate and dicarboxylate metabolism
Organism: Thermosipho africanus (strain TCF52B)
18 reactions and 19 genes.
The model assigns no subsystems; reactions are grouped by the KEGG pathway of their KEGG reaction, so a group may be only a fragment of its pathway. Arrows are two-way because the pipeline did not curate directions.

reaction | equation | compartment | EC | gene rule | PMID
Acetyl-CoA:acetyl-CoA C-acetyltransferase | CoA + acetoacetyl-CoA(4-) <=> 2 acetyl-CoA(4-) | intracellular | 2.3.1.16, 2.3.1.9 | THA_1440 | -
(3S)-3-carboxy-3-hydroxypropanoyl-CoA glyoxylate-lyase (acetyl-CoA-forming) | acetyl-CoA(4-) + glyoxylate <=> (S)-malyl-CoA | intracellular | 4.1.3.24 | - | -
(S)-Malate:CoA ligase (ADP-forming) | CoA + ATP + (S)-malate <=> (S)-malyl-CoA + ADP + phosphate | intracellular | 6.2.1.9 | - | -
L-Glutamate:ammonia ligase (ADP-forming) | H(+) + L-glutamine zwitterion + ADP + phosphate <=> NH4(+) + ATP + L-glutamate | intracellular | 6.3.1.2 | THA_1251 or THA_1841 or MetaCyc_GJOH_1283_MONOMER or MetaCyc_GJOH_1881_MONOMER | -
L-glutamate:ferredoxin oxidoreductase (transaminating) | 2 H(+) + 2 reduced ferredoxin + 2-oxoglutarate + L-glutamine zwitterion <=> 2 oxidized ferredoxin + 2 L-glutamate | intracellular | 1.4.7.1 | MetaCyc_GJOH_1478_MONOMER | -
glycine synthase | glycine + (6S)-5,6,7,8-tetrahydrofolate + NAD(+) <=> NADH(2-) + CO(2) + NH4(+) + (6R)-5,10-methylenetetrahydrofolate | intracellular | 1.4.4.2, 1.8.1.4, 2.1.2.10 | THA_36 or THA_181 or MetaCyc_GJOH_186_MONOMER | -
5,10-Methylenetetrahydrofolate:glycine hydroxymethyltransferase | (6R)-5,10-methylenetetrahydrofolate + H2O + glycine <=> L-serine + (6S)-5,6,7,8-tetrahydrofolate | intracellular | 2.1.2.1 | THA_1054 or THA_181 or MetaCyc_GJOH_1085_MONOMER | -
L-Serine:glyoxylate aminotransferase | L-serine + glyoxylate <=> glycine + 3-hydroxypyruvate | intracellular | 2.6.1.45 | THA_1054 or MetaCyc_GJOH_351_MONOMER | -
D-Glycerate:NAD+ 2-oxidoreductase | H(+) + NADH(2-) + 3-hydroxypyruvate <=> D-glycerate + NAD(+) | intracellular | 1.1.1.26, 1.1.1.29, 1.1.1.79, 1.1.1.81 | THA_302 or THA_1150 | -
D-Glycerate:NADP+ 2-oxidoreductase | H(+) + 3-hydroxypyruvate + NADPH <=> D-glycerate + NADP(+) | intracellular | 1.1.1.79, 1.1.1.81, 1.1.1.92 | THA_302 or THA_1150 or MetaCyc_GJOH_308_MONOMER | -
glycolate:NADP+ oxidoreductase | H(+) + NADPH + glyoxylate <=> glycolate + NADP(+) | intracellular | 1.1.1.26, 1.1.1.79 | THA_1150 or MetaCyc_GJOH_1181_MONOMER | -
Glycolate:NAD+ oxidoreductase | H(+) + NADH(2-) + glyoxylate <=> glycolate + NAD(+) | intracellular | 1.1.1.26, 1.1.1.29, 1.1.1.79 | THA_1150 or MetaCyc_GJOH_1181_MONOMER | -
Glycolate:oxygen 2-oxidoreductase | hydrogen peroxide + glyoxylate <=> glycolate + dioxygen | intracellular | 1.1.3.-, 1.1.3.15 | THA_1150 | -
glycolate:acceptor 2-oxidoreductase | AH2 + glyoxylate <=> glycolate + an oxidized electron acceptor | intracellular | 1.1.99.14 | THA_1150 | -
(S)-malate:NAD+ oxidoreductase | H(+) + NADH(2-) + oxaloacetate <=> NAD(+) + (S)-malate | intracellular | 1.1.1.299, 1.1.1.37, 1.1.1.38 | MetaCyc_GJOH_1513_MONOMER | -
10-Formyltetrahydrofolate amidohydrolase | H2O + 10-formyltetrahydrofolate(2-) <=> H(+) + formate + (6S)-5,6,7,8-tetrahydrofolate | intracellular | 3.5.1.10 | - | -
(R)-Methylmalonyl-CoA CoA-carbonylmutase | succinyl-CoA(5-) <=> (R)-methylmalonyl-CoA(5-) | intracellular | 5.4.99.2 | THA_1415 or THA_155 | -
(3R)-3-Hydroxybutanoyl-CoA hydro-lyase | H2O + crotonoyl-CoA(4-) <=> (R)-3-hydroxybutanoyl-CoA(4-) | intracellular | 1.1.1.36, 4.2.1.55 | - | -